GDP-mannose biosynthesis in an organism or community that the file does not name
Subsystem of BA (cumbof/muODE), a genome-scale metabolic model of an organism or community that the file does not name. It holds 4 reactions and 1 gene.

1. D-glucose-6-phosphate aldose-ketose-isomerase (rxn00558_c0), EC 5.3.1.9
   D-glucose-6-phosphate <-> D-fructose-6-phosphate  (cytosol)
   Genes: AP009256_1_241

2. beta-D-Glucose 6-phosphate ketol-isomerase (rxn02380_c0), EC 5.3.1.9
   beta-D-Glucose 6-phosphate <-> D-fructose-6-phosphate  (cytosol)
   Genes: AP009256_1_241

3. alpha-D-Glucose 6-phosphate ketol-isomerase (rxn01977_c0), EC 5.3.1.9
   D-glucose-6-phosphate <-> beta-D-Glucose 6-phosphate  (cytosol)
   Genes: AP009256_1_241

4. alpha-D-Glucose 6-phosphate ketol-isomerase (rxn15364_c0), EC 5.3.1.9
   6-O-phosphonato-alpha-D-glucopyranose <-> 6-O-phosphonato-beta-D-fructofuranose  (cytosol)
   Genes: AP009256_1_241